Glutathione metabolism in an organism or community that the file does not name
Subsystem of SRR9220613.asm1 (Gibbons-Lab/2021_microbiome_course_data), a genome-scale metabolic model of an organism or community that the file does not name. It holds 3 reactions and 4 genes.
The model file names no subsystems; reactions are grouped by the subsystem or pathway that their identifiers have in BiGG, VMH, KEGG or MetaCyc, so a group may be only a fragment of its pathway.

reaction | equation | compartment | EC | gene rule | PMID
GTHPe: Glutathione peroxidase | 2 Reduced glutathione + Hydrogen peroxide → Oxidized glutathione + 2 H2O | extracellular space | 1.11.1.9 | k141_39_139 | -
GTHPi: Glutathione peridoxase | 2 Reduced glutathione + Hydrogen peroxide → Oxidized glutathione + 2 H2O | cytosol | 1.11.1.9 | k141_16_159 or k141_39_139 or k141_39_66 | -
GTHRDH_syn: Glutathione hydralase (periplasmic) | Reduced glutathione + H2O → Cys Gly + L-Glutamate | cytosol | 3.4.19.13 | k141_36_97 | -